Pseudomonas putida KT2440 (brsynth/rptools): metacyc:heme biosynthesis I (aerobic)
Organism: Pseudomonas putida KT2440
3 reactions and 3 genes.

1. R4799A1CC, EC 4.1.1.37
   4 H(+) + uroporphyrinogen III → 4 CO2 + coproporphyrinogen III  (cytoplasm)
   Genes: DCUP_PSEPK
   Rhea 19865, 19866; KEGG R03197; MetaNetX MNXR105140

2. RE7CA1416, EC 1.3.3.3
   2 H(+) + O2 + coproporphyrinogen III → 2 CO2 + 2 H2O + protoporphyrinogen IX  (cytoplasm)
   Genes: HEM6_PSEPK
   Rhea 18257, 18258; KEGG R03220; MetaNetX MNXR96880

3. RCD80E8EB, EC 4.99.1.1
   Fe(2+) + protoporphyrin IX → 2 H(+) + heme b  (cytoplasm)
   Genes: HEMH_PSEPK
   Rhea 22584, 22585; KEGG R00310; MetaNetX MNXR99471